# Cardiolipin Biosynthesis CL(18:1(11Z)/18:1(9Z)/22:5(4Z,7Z,10Z,13Z,16Z)/22:5(7Z,10Z,13Z,16Z,19Z)) (SMP0078848, PW079864)

Organism: Bos taurus
Category: Metabolic

## Steps
1. NADH + Dihydroxyacetone phosphate + Hydrogen Ion => NAD + Glycerol 3-phosphate; catalysed by Glycerol-3-phosphate dehydrogenase [NAD(+)], cytoplasmic (GPD1)
2. Glycerol 3-phosphate + cis-Vaccenoyl-CoA => Coenzyme A + LPA(18:1(11Z)/0:0); catalysed by Dihydroxyacetone phosphate acyltransferase (GNPAT)
3. Oleoyl-CoA + LPA(18:1(11Z)/0:0) => Coenzyme A + PA(18:1(11Z)/18:1(9Z)); catalysed by 1-acyl-sn-glycerol-3-phosphate acyltransferase delta (AGPAT4)
4. Transport: PA(18:1(11Z)/18:1(9Z)) [Mitochondrial Outer Membrane] => PA(18:1(11Z)/18:1(9Z)) [Mitochondrial Inner Membrane]
5. Cytidine triphosphate + PA(18:1(11Z)/18:1(9Z)) => CDP-DG(18:1(11Z)/18:1(9Z)) + Pyrophosphate; catalysed by Phosphatidate cytidylyltransferase 2 (CDS2); EC 2.7.7.41
6. CDP-DG(18:1(11Z)/18:1(9Z)) + Glycerol 3-phosphate => Cytidine monophosphate + PGP(18:1(11Z)/18:1(9Z)); catalysed by CDP-diacylglycerol--glycerol-3-phosphate 3-phosphatidyltransferase, mitochondrial (PGS1); EC 2.7.8.5
7. PGP(18:1(11Z)/18:1(9Z)) + Water => PG(18:1(11Z)/18:1(9Z)) + Phosphate; catalysed by Protein tyrosine phosphatase, mitochondrial 1 (PTPMT1)
8. PG(18:1(11Z)/18:1(9Z)) + CDP-DG(22:5(4Z,7Z,10Z,13Z,16Z)/22:5(7Z,10Z,13Z,16Z,19Z)) => Cytidine monophosphate + CL(18:1(11Z)/18:1(9Z)/22:5(4Z,7Z,10Z,13Z,16Z)/22:5(7Z,10Z,13Z,16Z,19Z)); catalysed by CRLS1 protein (CRLS1)

## Linked pathways
Glycolysis via Dihydroxyacetone phosphate

## Proteins
Glycerol-3-phosphate dehydrogenase [NAD(+)], cytoplasmic (GPD1, Q5EA88); Phosphatidate cytidylyltransferase 2 (CDS2, A0JNC1); Dihydroxyacetone phosphate acyltransferase (GNPAT, A4IF87); CDP-diacylglycerol--glycerol-3-phosphate 3-phosphatidyltransferase, mitochondrial (PGS1, Q2KJ28); CRLS1 protein (CRLS1, A5PJS7); Protein tyrosine phosphatase, mitochondrial 1 (PTPMT1, Q2NKZ7); 1-acyl-sn-glycerol-3-phosphate acyltransferase delta (AGPAT4, Q5E9R2)

## Metabolites
CDP-DG(18:1(11Z)/18:1(9Z)); CDP-DG(22:5(4Z,7Z,10Z,13Z,16Z)/22:5(7Z,10Z,13Z,16Z,19Z)); CL(18:1(11Z)/18:1(9Z)/22:5(4Z,7Z,10Z,13Z,16Z)/22:5(7Z,10Z,13Z,16Z,19Z)); Coenzyme A; Cytidine monophosphate; Cytidine triphosphate; Dihydroxyacetone phosphate; Glycerol 3-phosphate; Hydrogen Ion; LPA(18:1(11Z)/0:0); NAD; NADH; Oleoyl-CoA; PA(18:1(11Z)/18:1(9Z)); PG(18:1(11Z)/18:1(9Z)); PGP(18:1(11Z)/18:1(9Z)); Phosphate; Pyrophosphate; Water; cis-Vaccenoyl-CoA

## Summary
Cardiolipin (CL) is an important component of the inner mitochondrial membrane where it constitutes about 20% of the total lipid composition. It is essential for the optimal function of numerous enzymes that are involved in mitochondrial energy metabolism. (Wikipedia) Cardiolipin biosynthesis occurs mainly in the mitochondria, but there also exists an alternative synthesis route for CDP-diacylglycerol that takes place in the endoplasmic reticulum. This second route may supplement this pathway. All membrane-localized enzymes are coloured dark green in the image. First, dihydroxyacetone phosphate (or glycerone phosphate) from glycolysis is used by the cytosolic enzyme glycerol-3-phosphate dehydrogenase [NAD(+)] to synthesize sn-glycerol 3-phosphate. Second, the mitochondrial outer membrane enzyme glycerol-3-phosphate acyltransferase esterifies an acyl-group to the sn-1 position of sn-glycerol 3-phosphate to form 1-acyl-sn-glycerol 3-phosphate (lysophosphatidic acid or LPA). Third, the enzyme 1-acyl-sn-glycerol-3-phosphate acyltransferase converts LPA into phosphatidic acid (PA or 1,2-diacyl-sn-glycerol 3-phosphate) by esterifying an acyl-group to the sn-2 position of the glycerol backbone. PA is then transferred to the inner mitochondrial membrane to continue cardiolipin synthesis. Fourth, magnesium-dependent phosphatidate cytidylyltransferase catalyzes the conversion of PA into CDP-diacylglycerol. Fifth, CDP-diacylglycerol--glycerol-3-phosphate 3-phosphatidyltransferase synthesizes phosphatidylglycerophosphate (PGP). Sixth, phosphatidylglycerophosphatase and protein-tyrosine phosphatase dephosphorylates PGP to form phosphatidylglycerol (PG). Last, cardiolipin synthase catalyzes the synthesis of cardiolipin by transferring a phosphatidyl group from a second CDP-diacylglycerol to PG. It requires a divalent metal cation cofactor.